One subsystem of Path2Models BMID000000142700, a genome-scale metabolic model of Clostridium stercorarium subsp. stercorarium (strain ATCC 35414 / DSM 8532 / NCIMB 11754): 8 reactions and 9 genes.
The model assigns no subsystems; reactions are grouped by the KEGG pathway of their KEGG reaction, so a group may be only a fragment of its pathway. Arrows are two-way because the pipeline did not curate directions.

reaction | equation | compartment | EC | gene rule | PMID
5,10-Methylenetetrahydrofolate:glycine hydroxymethyltransferase | (6R)-5,10-methylenetetrahydrofolate + H2O + glycine <=> L-serine + (6S)-5,6,7,8-tetrahydrofolate | intracellular | 2.1.2.1 | Clst_0736 or Clst_0943 | -
RXN-5341.c | H2O + linamarin <=> beta-D-glucose + 2-hydroxy-2-methylpropanenitrile | intracellular | 3.2.1.21 | Clst_0237 or Clst_0295 or Clst_0308 or Clst_1168 | -
RXN-9674.c | beta-D-glucose + (2R)-2-hydroxy-2-methylbutanenitrile <=> lotaustralin + H2O | intracellular | 3.2.1.21 | Clst_0237 or Clst_0295 or Clst_0308 or Clst_1168 | -
RXN-9588.c | H2O + dhurrin <=> beta-D-glucose + (S)-4-hydroxymandelonitrile | intracellular | 3.2.1.-, 3.2.1.21 | Clst_0237 or Clst_0295 or Clst_0308 or Clst_1168 | -
amygdalin beta-glucosidase | H2O + (R)-amygdalin <=> (R)-prunasin + D-glucopyranose | intracellular | 3.2.1.117, 3.2.1.21 | Clst_0237 or Clst_0295 or Clst_0308 or Clst_1168 | -
(R)-Prunasin beta-D-glucohydrolase | H2O + (R)-prunasin <=> mandelonitrile + D-glucopyranose | intracellular | 3.2.1.118, 3.2.1.21 | Clst_0237 or Clst_0295 or Clst_0308 or Clst_1168 | -
L-aspartate:ammonia ligase (AMP-forming) | H(+) + diphosphate(3-) + AMP + L-asparagine zwitterion <=> NH4(+) + ATP + L-aspartate(1-) | intracellular | 6.3.1.1, 6.3.5.4 | Clst_0583 or Clst_1716 or Clst_1709 | -
L-Asparagine amidohydrolase | NH4(+) + L-aspartate(1-) <=> L-asparagine zwitterion + H2O | intracellular | 3.5.1.1, 3.5.1.38, 3.5.5.4 | Clst_0583 or Clst_1709 or Clst_1716 | -

Genes: Clst_0583, Clst_1716, Clst_1709, Clst_0736, Clst_0943, Clst_0237, Clst_0295, Clst_0308, Clst_1168

Subsystem: Cyanoamino acid metabolism